AGORA2 Escherichia coli KTE155: Nucleotide sugar metabolism
Organism: Escherichia coli KTE155
7 reactions and 17 genes.

reaction | equation | compartment | EC | gene rule | PMID
GTP:alpha-D-glucose-1-phosphate guanylyltransferase | D-Glucose 1-phosphate + GTP + proton => GDP-glucose + Diphosphate | cytosol | - | WP_000011603.1 or A319_RS16955 | -
CDP-3,6-dideoxy-D-glucose 2-epimerase | CDP-3,6-dideoxy-D-glucose <=> CDP-3,6-dideoxy-D-mannose | cytosol | - | A319_RS01080 or WP_001340422.1 | -
ADP:glucose-1-phosphate adenylyltransferase | ADP + D-Glucose 1-phosphate + proton <=> ADP alpha-D-glucoside(2-) + hydrogenphosphate | cytosol | - | WP_001090386.1 | -
Glucose-1-Phosphate Thymidylyltransferase | dTTP + D-Glucose 1-phosphate + proton => dTDP-glucose(2-) + Diphosphate | cytosol | 2.7.7.24 | A319_RS0121565 or A319_RS01065 or A319_RS09805 or WP_001572828.1 | -
DTDPglucose 4, 6-Dehydratase | dTDP-glucose(2-) => dTDP-4-dehydro-6-deoxy-alpha-D-glucose(2-) + Water | cytosol | 4.2.1.46 | WP_001572830.1 or A319_RS01070 or WP_001226601.1 or A319_RS09795 | -
ADP:D-ribose-5-phosphate adenylyltransferase | ADP + proton + alpha-D-Ribose 5-phosphate <=> ADPribose + hydrogenphosphate | cytosol | - | WP_024193472.1 or A319_RS0122260 | -
ATP:D-ribose-5-phosphate 1-phosphotransferase | ATP + alpha-D-Ribose 5-phosphate <=> ADP + proton + D-Ribose 1,5-bisphosphate | cytosol | - | WP_000068077.1 or A319_RS15510 | -